# Metabolic pathways - Dermabacter jinjuensis (part 4 of 4)
KEGG pathway djj01100
Organism: Dermabacter jinjuensis (Prokaryotes > Bacteria > Actinomycetota > Dermabacter)
Derived from the reference map by orthology, which does not show that the pathway is active here.

[Further reactions]
- Sucrose <=> D-Glucose + D-Fructose. Sucrose + H2O <=> D-Fructose + D-Glucose (R00801, EC 3.2.1.10, 3.2.1.20, 3.2.1.26). Catalysed by oligo-1,6-glucosidase: COP05_10760; alpha-glucosidase: COP05_06840, COP05_06845; beta-fructofuranosidase: COP05_10615.
- UDP-glucose <=> alpha,alpha'-Trehalose 6-phosphate. UDP-glucose + alpha-D-Glucose 6-phosphate <=> UDP + alpha,alpha'-Trehalose 6-phosphate (R02737, EC 2.4.1.15). Catalysed by trehalose 6-phosphate synthase/phosphatase: COP05_04200.
- alpha,alpha'-Trehalose 6-phosphate <=> alpha,alpha-Trehalose. alpha,alpha'-Trehalose 6-phosphate + H2O <=> alpha,alpha-Trehalose + Orthophosphate (R02778, EC 3.1.3.12). Catalysed by trehalose 6-phosphate synthase/phosphatase: COP05_04200.
- Cellobiose <=> D-Glucose. Cellobiose + H2O <=> 2 D-Glucose (R00306, EC 3.2.1.21). Catalysed by beta-glucosidase: COP05_02300.
- Cellodextrin <=> Cellobiose. Cellodextrin + (n-2) H2O <=> (n-2) D-Glucose + Cellobiose (R02887, EC 3.2.1.21). Catalysed by beta-glucosidase: COP05_02300.
- beta-D-Glucoside <=> D-Glucose. beta-D-Glucoside + H2O <=> D-Glucose + ROH (R03527, EC 3.2.1.21). Catalysed by beta-glucosidase: COP05_02300.
- Nicotinate D-ribonucleotide <=> Nicotinate. Nicotinate D-ribonucleotide + Diphosphate + ADP + Orthophosphate <=> Nicotinate + 5-Phospho-alpha-D-ribose 1-diphosphate + ATP + H2O + H+ (R01724, EC 6.3.4.21). Catalysed by nicotinate phosphoribosyltransferase: COP05_03860.
- Nicotinate D-ribonucleotide <=> Deamino-NAD+. Deamino-NAD+ + H2O <=> AMP + Nicotinate D-ribonucleotide (R03004, EC 3.6.1.22). Catalysed by NAD+ diphosphatase: COP05_07260.
- Nicotinate D-ribonucleoside <=> Nicotinate. Nicotinate D-ribonucleoside + Orthophosphate <=> Nicotinate + alpha-D-Ribose 1-phosphate + H+ (R02295, EC 2.4.2.1). Catalysed by purine-nucleoside phosphorylase: COP05_03425; purine-nucleoside phosphorylase: deoD.
- NAD+ <=> NADP+. ATP + NAD+ <=> ADP + NADP+ (R00104, EC 2.7.1.23). Catalysed by NAD+ kinase: COP05_06310.
- NAD+ <=> Nicotinamide. NAD+ + Histone N6-acetyl-L-lysine + H2O <=> Nicotinamide + Histone-L-lysine + O-Acetyl-ADP-ribose + H+ (R10633, EC 2.3.1.286). Catalysed by NAD-dependent protein deacetylase/lipoamidase: COP05_06810.
- NAD+ <=> Nicotinamide. NAD+ + Protein N6-acetyl-L-lysine + H2O <=> Nicotinamide + Protein lysine + O-Acetyl-ADP-ribose + H+ (R10634, EC 2.3.1.286). Catalysed by NAD-dependent protein deacetylase/lipoamidase: COP05_06810.
- NAD+ <=> NADP+. NADPH + NAD+ + H+ <=> NADP+ + NADH + H+ (R13176, EC 7.1.1.1). Catalysed by proton-translocating NAD(P)+ transhydrogenase subunit alpha: COP05_08690; proton-translocating NAD(P)+ transhydrogenase subunit beta: COP05_08685.
- dGDP <=> dGTP. dGTP + Pyruvate <=> dGDP + Phosphoenolpyruvate (R01858, EC 2.7.1.40). Catalysed by pyruvate kinase: pyk.
- dGDP <=> dGMP. ATP + dGMP <=> ADP + dGDP (R02090, EC 2.7.4.8). Catalysed by guanylate kinase: COP05_05125.
- Links Enzyme N6-(lipoyl)lysine + 4-Methyl-2-oxopentanoate and [Dihydrolipoyllysine-residue (2-methylpropanoyl)transferase] S-(3-methylbutanoyl)dihydrolipoyllysine. 4-Methyl-2-oxopentanoate + Enzyme N6-(lipoyl)lysine <=> [Dihydrolipoyllysine-residue (2-methylpropanoyl)transferase] S-(3-methylbutanoyl)dihydrolipoyllysine + CO2 (R01702, EC 1.2.4.4). Catalysed by 2-oxoisovalerate dehydrogenase E1 component subunit alpha: COP05_01855; 2-oxoisovalerate dehydrogenase E1 component subunit beta: COP05_01860.
- L-Alanine <=> Pyruvate. L-Alanine + NAD+ + H2O <=> Pyruvate + Ammonia + NADH + H+ (R00396, EC 1.4.1.1). Catalysed by alanine dehydrogenase: ald (COP05_05095).
- L-Alanine <=> D-Alanine (R00401, EC 5.1.1.1). Catalysed by alanine racemase: COP05_07930.
- Formate <=> CO2. Formate + NAD+ <=> H+ + CO2 + NADH (R00519, EC 1.17.1.9). Catalysed by formate dehydrogenase major subunit: COP05_07120, COP05_07125; formate dehydrogenase iron-sulfur subunit: COP05_07115.
- Indole <=> L-Tryptophan. L-Serine + Indole <=> L-Tryptophan + H2O (R00674, EC 4.2.1.20). Catalysed by tryptophan synthase alpha chain: COP05_05170; tryptophan synthase beta chain: trpB.
- Pyridoxal phosphate <=> Pyridoxamine phosphate. Pyridoxamine phosphate + H2O + Oxygen <=> Pyridoxal phosphate + Ammonia + Hydrogen peroxide (R00277, EC 1.4.3.5). Catalysed by pyridoxamine 5'-phosphate oxidase: pdxH.
- Pyridoxamine phosphate <=> Pyridoxamine. ATP + Pyridoxamine <=> ADP + Pyridoxamine phosphate (R02493, EC 2.7.1.35). Catalysed by pyridoxine kinase: COP05_06045.
- D-Gluconic acid <=> D-Glucono-1,5-lactone. D-Glucono-1,5-lactone + H2O <=> D-Gluconic acid (R01519, EC 3.1.1.17). Catalysed by gluconolactonase: COP05_07170.
- D-Gluconic acid <=> 6-Phospho-D-gluconate. ATP + D-Gluconic acid <=> ADP + 6-Phospho-D-gluconate (R01737, EC 2.7.1.12). Catalysed by gluconokinase: COP05_07155.
- Thiamine <=> 5-(2-Hydroxyethyl)-4-methylthiazole + 4-Amino-5-hydroxymethyl-2-methylpyrimidine. Thiamine + H2O <=> 4-Amino-5-hydroxymethyl-2-methylpyrimidine + 5-(2-Hydroxyethyl)-4-methylthiazole + H+ (R02133, EC 3.5.99.2). Catalysed by thiaminase (transcriptional activator TenA): COP05_09115.
- 4-Amino-5-aminomethyl-2-methylpyrimidine <=> 4-Amino-5-hydroxymethyl-2-methylpyrimidine. 4-Amino-5-aminomethyl-2-methylpyrimidine + H2O <=> 4-Amino-5-hydroxymethyl-2-methylpyrimidine + Ammonia (R09993, EC 3.5.99.2). Catalysed by thiaminase (transcriptional activator TenA): COP05_09115.
- Thymine <=> Thymidine. Thymidine + Orthophosphate <=> Thymine + 2-Deoxy-D-ribose 1-phosphate (R01570, EC 2.4.2.4). Catalysed by thymidine phosphorylase: COP05_03405.
- Thymidine <=> dTMP. ATP + Thymidine <=> ADP + dTMP (R01567, EC 2.7.1.21). Catalysed by thymidine kinase: COP05_06040.
- dTTP <=> dTMP. dTTP + H2O <=> dTMP + Diphosphate (R11323, EC 3.6.1.-). Catalysed by nucleoside triphosphate pyrophosphatase: COP05_03435.
- Biotin <=> Biotinyl-5'-AMP. ATP + Biotin <=> Diphosphate + Biotinyl-5'-AMP (R01074, EC 6.3.4.15). Catalysed by BirA family transcriptional regulator, biotin operon repressor / biotin---[acetyl-CoA-carboxylase] ligase: COP05_03455.
- Biotinyl-5'-AMP <=> Holo-[carboxylase]. Biotinyl-5'-AMP + Apo-[carboxylase] <=> AMP + Holo-[carboxylase] (R05145, EC 6.3.4.15). Catalysed by BirA family transcriptional regulator, biotin operon repressor / biotin---[acetyl-CoA-carboxylase] ligase: COP05_03455.
- HCO3- <=> CO2. HCO3- + H+ <=> CO2 + H2O (R10092, EC 4.2.1.1). Catalysed by carbonic anhydrase: COP05_08350.
- ADP-glucose <=> alpha-Maltose 1-phosphate. ADP-glucose + D-Glucose 1-phosphate <=> ADP + alpha-Maltose 1-phosphate (R11530, EC 2.4.1.342). Catalysed by alpha-maltose-1-phosphate synthase: COP05_05440.
- alpha-Maltose 1-phosphate <=> Amylose. alpha-Maltose 1-phosphate + Amylose(n) <=> Orthophosphate + Amylose(n+2) (R09994, EC 2.4.99.16). Catalysed by starch synthase (maltosyl-transferring): COP05_04320.
- Starch <=> Dextrin. Starch <=> Dextrin + Maltose (R02112, EC 3.2.1.133). Catalysed by cyclomaltodextrinase / maltogenic alpha-amylase / neopullulanase: COP05_02540.
- Cyclomaltodextrin <=> Maltodextrin. Cyclomaltodextrin + H2O <=> Maltodextrin (R03122, EC 3.2.1.54). Catalysed by cyclomaltodextrinase / maltogenic alpha-amylase / neopullulanase: COP05_02540.
- Maltodextrin <=> Maltose. Maltodextrin + H2O <=> Maltose (R11262, EC 3.2.1.133). Catalysed by cyclomaltodextrinase / maltogenic alpha-amylase / neopullulanase: COP05_02540.
- Maltose <=> D-Glucose. Maltose + H2O <=> 2 D-Glucose (R00028, EC 3.2.1.20). Catalysed by alpha-glucosidase: COP05_06840, COP05_06845.
- Naringenin <=> Naringenin 7-O-beta-D-glucoside. Naringenin 7-O-beta-D-glucoside + H2O <=> Naringenin + beta-D-Glucose (R13081, EC 3.2.1.21). Catalysed by beta-glucosidase: COP05_02300.
- (S)-4-Hydroxymandelonitrile <=> Dhurrin. Dhurrin + H2O <=> (S)-4-Hydroxymandelonitrile + beta-D-Glucose (R10035, EC 3.2.1.21). Catalysed by beta-glucosidase: COP05_02300.
- Galactosylceramide <=> GM4. Galactosylceramide + N-Acetylneuraminate <=> GM4 + H2O (R04018, EC 3.2.1.18). Catalysed by sialidase-1: COP05_01020, COP05_01045.
- L-Ribulose 5-phosphate <=> L-Ribulose. ATP + L-Ribulose <=> ADP + L-Ribulose 5-phosphate (R02439, EC 2.7.1.16). Catalysed by L-ribulokinase: COP05_00255.
- Molybdoenzyme molybdenum cofactor <=> Guanylyl molybdenum cofactor. Molybdoenzyme molybdenum cofactor + GTP <=> Guanylyl molybdenum cofactor + Diphosphate (R11581, EC 2.7.7.77). Catalysed by molybdenum cofactor guanylyltransferase: COP05_08555.
- Propanoate <=> Propanoyl phosphate. ATP + Propanoate <=> ADP + Propanoyl phosphate (R01353, EC 2.7.2.1). Catalysed by acetate kinase: COP05_08855.
- D-Tagatose 6-phosphate <=> D-Tagatose 1,6-bisphosphate. D-Tagatose 6-phosphate + ATP <=> D-Tagatose 1,6-bisphosphate + ADP (R03236, EC 2.7.1.11). Catalysed by ATP-dependent phosphofructokinase / diphosphate-dependent phosphofructokinase: COP05_07425.
- myo-Inositol 4-phosphate <=> myo-Inositol. myo-Inositol 4-phosphate + H2O <=> myo-Inositol + Orthophosphate (R01186, EC 3.1.3.25). Catalysed by myo-inositol-1(or 4)-monophosphatase: COP05_06490, COP05_07375.
- 3,4-Dihydroxymandelaldehyde <=> 3,4-Dihydroxyphenylethyleneglycol. 3,4-Dihydroxyphenylethyleneglycol + NAD+ <=> 3,4-Dihydroxymandelaldehyde + NADH + H+ (R04880, EC 1.1.1.1). Catalysed by acetaldehyde dehydrogenase / alcohol dehydrogenase: COP05_08290.
- Creatine <=> Sarcosine. Creatine + H2O <=> Sarcosine + Urea (R01566, EC 3.5.3.3). Catalysed by creatinase: COP05_06865.
- Creatinine <=> Creatine. Creatinine + H2O <=> Creatine (R01884, EC 3.5.2.10). Catalysed by creatinine amidohydrolase: COP05_06860.
- Creatinine <=> N-Methylhydantoin. Creatinine + H2O <=> N-Methylhydantoin + Ammonia (R02922, EC 3.5.4.21). Catalysed by cytosine/creatinine deaminase: COP05_00020, COP05_10835.
- Galactitol <=> Galactitol 1-phosphate. Galactitol + Protein N(pi)-phospho-L-histidine <=> Galactitol 1-phosphate + Protein histidine (R05570, EC 2.7.1.200). Catalysed by galactitol PTS system EIIA component: COP05_04485, COP05_09730; galactitol PTS system EIIB component: COP05_02465, COP05_09740; galactitol PTS system EIIC component: COP05_09735.
- UDP-L-arabinose <=> UDP-L-arabinofuranose (R09009, EC 5.4.99.9). Catalysed by UDP-galactopyranose mutase: glf.
- Lactose <=> alpha-D-Glucose + D-Galactose. Lactose + H2O <=> alpha-D-Glucose + D-Galactose (R01678, EC 3.2.1.23). Catalysed by beta-galactosidase: COP05_02255.
- Raffinose <=> Sucrose. Raffinose + H2O <=> D-Galactose + Sucrose (R01103, EC 3.2.1.22). Catalysed by alpha-galactosidase: COP05_09315.
- Raffinose <=> Melibiose. Raffinose + H2O <=> Melibiose + D-Fructose (R02410, EC 3.2.1.26). Catalysed by beta-fructofuranosidase: COP05_10615.
- Melibiose <=> D-Glucose. Melibiose + H2O <=> D-Galactose + D-Glucose (R01101, EC 3.2.1.22). Catalysed by alpha-galactosidase: COP05_09315.
- Stachyose <=> D-Gal alpha 1->6D-Gal alpha 1->6D-Glucose. Stachyose + H2O <=> D-Gal alpha 1->6D-Gal alpha 1->6D-Glucose + D-Fructose (R03635, EC 3.2.1.26). Catalysed by beta-fructofuranosidase: COP05_10615.
- D-Gal alpha 1->6D-Gal alpha 1->6D-Glucose <=> D-Galactose. D-Gal alpha 1->6D-Gal alpha 1->6D-Glucose + H2O <=> D-Galactose + Melibiose (R05549, EC 3.2.1.22). Catalysed by alpha-galactosidase: COP05_09315.
- Raffinose <=> Stachyose. Stachyose + H2O <=> Raffinose + D-Galactose (R03634, EC 3.2.1.22). Catalysed by alpha-galactosidase: COP05_09315.
- sn-Glycerol 3-phosphate <=> Glycerol. sn-Glycerol 3-phosphate + H2O <=> Glycerol + Orthophosphate (R00841, EC 3.1.3.21). Catalysed by glycerol-1-phosphatase: COP05_06320.
- sn-Glycerol 3-phosphate <=> Glycerone phosphate. sn-Glycerol 3-phosphate + NAD+ <=> Glycerone phosphate + NADH + H+ (R00842, EC 1.1.1.94). Catalysed by glycerol-3-phosphate dehydrogenase (NAD(P)+): COP05_04585.
- sn-Glycerol 3-phosphate <=> Glycerone phosphate. sn-Glycerol 3-phosphate + NADP+ <=> Glycerone phosphate + NADPH + H+ (R00844, EC 1.1.1.94). Catalysed by glycerol-3-phosphate dehydrogenase (NAD(P)+): COP05_04585.
- sn-Glycerol 3-phosphate <=> Glycerol. ATP + Glycerol <=> ADP + sn-Glycerol 3-phosphate (R00847, EC 2.7.1.30). Catalysed by glycerol kinase: glpK (COP05_00860).
- Acylglycerone phosphate <=> O-Alkylglycerone phosphate. Acylglycerone phosphate + Long-chain alcohol <=> O-Alkylglycerone phosphate + Long-chain acid anion (R04311, EC 2.5.1.26). Catalysed by alkyldihydroxyacetonephosphate synthase: COP05_01200.
- 1,2-Diacyl-sn-glycerol <=> Phosphatidate. ATP + 1,2-Diacyl-sn-glycerol <=> ADP + Phosphatidate (R02240, EC 2.7.1.107). Catalysed by diacylglycerol kinase (ATP): COP05_05505.
- 1,2-Diacyl-sn-glycerol <=> 1,2-Diacyl-3-alpha-D-glucosyl-sn-glycerol. UDP-glucose + 1,2-Diacyl-sn-glycerol <=> UDP + 1,2-Diacyl-3-alpha-D-glucosyl-sn-glycerol (R10850, EC 2.4.1.337). Catalysed by 1,2-diacylglycerol 3-alpha-glucosyltransferase: COP05_06880.
- N-Acetyl-D-glucosamine 6-phosphate <=> D-Glucosamine 6-phosphate. N-Acetyl-D-glucosamine 6-phosphate + H2O <=> D-Glucosamine 6-phosphate + Acetate (R02059, EC 3.5.1.25). Catalysed by N-acetylglucosamine-6-phosphate deacetylase: COP05_04290.
- N-Acetyl-D-glucosamine 6-phosphate <=> N-Acetyl-D-mannosamine 6-phosphate (R02087, EC 5.1.3.9). Catalysed by N-acylglucosamine-6-phosphate 2-epimerase: COP05_01030.
- N-Acetyl-D-glucosamine 6-phosphate <=> N-Acetylmuramic acid 6-phosphate. (R)-Lactate + N-Acetyl-D-glucosamine 6-phosphate <=> N-Acetylmuramic acid 6-phosphate + H2O (R08555, EC 4.2.1.126). Catalysed by N-acetylmuramic acid 6-phosphate etherase: murQ (COP05_07030).
- Lactosylceramide <=> Globotriaosylceramide. H2O + Globotriaosylceramide <=> D-Galactose + Lactosylceramide (R05961, EC 3.2.1.22). Catalysed by alpha-galactosidase: COP05_09315.
- Globotriaosylceramide <=> Globoside. H2O + Globoside <=> N-Acetyl-D-galactosamine + Globotriaosylceramide (R05963, EC 3.2.1.52). Catalysed by hexosaminidase: COP05_01550, COP05_09620.
- GM3 <=> GM2. GM2 + H2O <=> GM3 + N-Acetyl-D-galactosamine (R06004, EC 3.2.1.52). Catalysed by hexosaminidase: COP05_01550, COP05_09620.
- CDP-diacylglycerol <=> Phosphatidylglycerophosphate. CDP-diacylglycerol + sn-Glycerol 3-phosphate <=> CMP + Phosphatidylglycerophosphate (R01801, EC 2.7.8.5). Catalysed by CDP-diacylglycerol---glycerol-3-phosphate 3-phosphatidyltransferase: pgsA (COP05_02930).
- Cardiolipin <=> Phosphatidylglycerol. 2 Phosphatidylglycerol <=> Cardiolipin + Glycerol (R07390, EC 2.7.8.-). Catalysed by cardiolipin synthase A/B: COP05_00585.
- D-Glucose 6-phosphate <=> D-Glucose. ATP + D-Glucose <=> ADP + D-Glucose 6-phosphate (R00299, EC 2.7.1.2). Catalysed by glucokinase: COP05_01035.
- D-Glucose 6-phosphate <=> D-Fructose 6-phosphate (R00771, EC 5.3.1.9). Catalysed by glucose-6-phosphate isomerase: COP05_07420.
- Lactosylceramide <=> Glucosylceramide. Lactosylceramide + H2O <=> Glucosylceramide + D-Galactose (R03355, EC 3.2.1.23). Catalysed by beta-galactosidase: COP05_02255.
- Lactosylceramide sulfate <=> Gangliotriaosylceramide-II3 sulfate. Gangliotriaosylceramide-II3 sulfate + H2O <=> Lactosylceramide sulfate + N-Acetyl-D-galactosamine (R12963, EC 3.2.1.52). Catalysed by hexosaminidase: COP05_01550, COP05_09620.
- Cys-Gly <=> Glycine + L-Cysteine. Cys-Gly + H2O <=> L-Cysteine + Glycine (R00899, EC 3.4.11.2). Catalysed by aminopeptidase N: pepN (COP05_07130).
- R-S-Cysteinylglycine <=> S-Substituted L-cysteine. R-S-Cysteinylglycine + H2O <=> S-Substituted L-cysteine + Glycine (R04951, EC 3.4.11.2). Catalysed by aminopeptidase N: pepN.
- Glutathione disulfide <=> Glutathione. Hydrogen peroxide + 2 Glutathione <=> Glutathione disulfide + 2 H2O (R00274, EC 1.11.1.9). Catalysed by glutathione peroxidase: COP05_00970.
- L-Asparagine <=> L-Aspartate. L-Asparagine + H2O <=> L-Aspartate + Ammonia (R00485, EC 3.5.1.1). Catalysed by L-asparaginase: COP05_00850; L-asparaginase / beta-aspartyl-peptidase: COP05_07045.
- Formamide <=> Ammonia. Formamide + H2O <=> Formate + Ammonia (R00524, EC 3.5.1.49). Catalysed by formamidase: COP05_08025.
- L-Asparagine <=> L-Aspartate. ATP + L-Aspartate + L-Glutamine + H2O <=> AMP + Diphosphate + L-Asparagine + L-Glutamate (R00578, EC 6.3.5.4). Catalysed by asparagine synthase (glutamine-hydrolysing): COP05_05365.
- ITP <=> IMP. ITP + H2O <=> IMP + Diphosphate (R00720, EC 3.6.1.66). Catalysed by XTP/dITP diphosphohydrolase: rdgB.
- ITP <=> IDP. ATP + IDP <=> ADP + ITP (R00722, EC 2.7.4.6). Catalysed by nucleoside-diphosphate kinase: COP05_02655.
- Ethanol <=> Acetaldehyde. Ethanol + NADP+ <=> Acetaldehyde + NADPH + H+ (R00746, EC 1.1.1.2). Catalysed by alcohol dehydrogenase (NADP+): COP05_01705.
- Ethanol <=> Acetaldehyde. Ethanol + NAD+ <=> Acetaldehyde + NADH + H+ (R00754, EC 1.1.1.1). Catalysed by acetaldehyde dehydrogenase / alcohol dehydrogenase: COP05_08290.
- Dolichyl phosphate D-mannose <=> GDP-mannose + Dolichyl phosphate. GDP-mannose + Dolichyl phosphate <=> GDP + Dolichyl phosphate D-mannose (R01009, EC 2.4.1.83). Catalysed by dolichol-phosphate mannosyltransferase: COP05_05490.
- D-Ribose <=> D-Ribose 5-phosphate. ATP + D-Ribose <=> ADP + D-Ribose 5-phosphate (R01051, EC 2.7.1.15). Catalysed by ribokinase: rbsK (COP05_09915).
- Butanal <=> Butanoyl-CoA. Butanal + CoA + NAD+ <=> Butanoyl-CoA + NADH + H+ (R01172, EC 1.2.1.10). Catalysed by acetaldehyde dehydrogenase / alcohol dehydrogenase: COP05_08290.
- 5-Methylcytosine <=> Thymine. 5-Methylcytosine + H2O <=> Thymine + Ammonia (R01411, EC 3.5.4.1). Catalysed by cytosine/creatinine deaminase: COP05_00020, COP05_10835.
- Pyridoxal <=> Pyridoxamine. Pyridoxamine + H2O + Oxygen <=> Pyridoxal + Ammonia + Hydrogen peroxide (R01710, EC 1.4.3.5). Catalysed by pyridoxamine 5'-phosphate oxidase: pdxH.
- Pyridoxal <=> Pyridoxine. Pyridoxine + Oxygen <=> Pyridoxal + Hydrogen peroxide (R01711, EC 1.4.3.5). Catalysed by pyridoxamine 5'-phosphate oxidase: pdxH.
- (R)-S-Lactoylglutathione <=> (R)-Lactate. (R)-S-Lactoylglutathione + H2O <=> Glutathione + (R)-Lactate (R01736, EC 3.1.2.6). Catalysed by hydroxyacylglutathione hydrolase: COP05_06130.
- Mannitol <=> D-Mannitol 1-phosphate. D-Mannitol 1-phosphate + H2O <=> Mannitol + Orthophosphate (R02167, EC 3.1.3.22). Catalysed by mannitol-1-/sugar-/sorbitol-6-phosphatase: COP05_02905.
- Nicotinamide-beta-riboside <=> Nicotinamide. Nicotinamide-beta-riboside + Orthophosphate <=> Nicotinamide + alpha-D-Ribose 1-phosphate (R02294, EC 2.4.2.1). Catalysed by purine-nucleoside phosphorylase: COP05_03425; purine-nucleoside phosphorylase: deoD.
- Nicotinamide D-ribonucleotide <=> NAD+. NAD+ + H2O <=> AMP + Nicotinamide D-ribonucleotide (R00103, EC 3.6.1.22). Catalysed by NAD+ diphosphatase: COP05_07260.
- Nicotinamide D-ribonucleotide <=> NAD+. ATP + Nicotinamide D-ribonucleotide <=> Diphosphate + NAD+ (R00137, EC 2.7.7.18). Catalysed by nicotinate-nucleotide adenylyltransferase: COP05_04720.
- Nicotinamide D-ribonucleotide <=> Nicotinate D-ribonucleotide. Nicotinamide D-ribonucleotide + H2O <=> Nicotinate D-ribonucleotide + Ammonia (R02322, EC 3.5.1.42). Catalysed by nicotinamide-nucleotide amidase: COP05_02935.
- Deoxycytidine <=> Deoxyuridine. Deoxycytidine + H2O <=> Deoxyuridine + Ammonia (R02485, EC 3.5.4.5). Catalysed by cytidine deaminase: COP05_03400.
- Deoxyuridine <=> dUMP. ATP + Deoxyuridine <=> ADP + dUMP (R02099, EC 2.7.1.21). Catalysed by thymidine kinase: COP05_06040.
- Deoxyuridine <=> Uracil. Deoxyuridine + Orthophosphate <=> Uracil + 2-Deoxy-D-ribose 1-phosphate (R02484, EC 2.4.2.4, 2.4.2.1). Catalysed by thymidine phosphorylase: COP05_03405; purine-nucleoside phosphorylase: COP05_03425; purine-nucleoside phosphorylase: deoD.
- Mannitol <=> D-Mannitol 1-phosphate. Protein N(pi)-phospho-L-histidine + Mannitol <=> Protein histidine + D-Mannitol 1-phosphate (R02704, EC 2.7.1.197). Catalysed by mannitol PTS system EIIA component: COP05_09830.
- beta-D-Fructose 6-phosphate <=> alpha-D-Glucose 6-phosphate. alpha-D-Glucose 6-phosphate <=> beta-D-Fructose 6-phosphate (R02740, EC 5.3.1.9). Catalysed by glucose-6-phosphate isomerase: COP05_07420.
- 2-Deoxy-D-ribose 5-phosphate <=> D-Glyceraldehyde 3-phosphate. 2-Deoxy-D-ribose 5-phosphate <=> D-Glyceraldehyde 3-phosphate + Acetaldehyde (R01066, EC 4.1.2.4). Catalysed by deoxyribose-phosphate aldolase: COP05_03415, deoC (COP05_09930).
- 2-Deoxy-D-ribose 5-phosphate <=> Deoxyribose. 2-Deoxy-D-ribose 5-phosphate + ADP <=> Deoxyribose + ATP (R02750, EC 2.7.1.15, 2.7.1.229). Catalysed by ribokinase: rbsK.
- 3-Oxoacyl-[acyl-carrier protein] <=> (3R)-3-Hydroxyacyl-[acyl-carrier protein]. (3R)-3-Hydroxyacyl-[acyl-carrier protein] + NADP+ <=> 3-Oxoacyl-[acyl-carrier protein] + NADPH + H+ (R02767, EC 1.1.1.100). Catalysed by 3-oxoacyl-[acyl-carrier protein] reductase: COP05_05455.
- UDP-N-acetylmuramoyl-L-alanine <=> UDP-N-acetylmuramoyl-L-alanyl-D-glutamate. ATP + UDP-N-acetylmuramoyl-L-alanine + D-Glutamate <=> ADP + Orthophosphate + UDP-N-acetylmuramoyl-L-alanyl-D-glutamate (R02783, EC 6.3.2.9). Catalysed by UDP-N-acetylmuramoylalanine--D-glutamate ligase: murD (COP05_03075).
- UDP-N-acetylmuramoyl-L-alanyl-gamma-D-glutamyl-L-lysine <=> UDPMurNAc(oyl-L-Ala-D-gamma-Glu-L-Lys-D-Ala-D-Ala). ATP + UDP-N-acetylmuramoyl-L-alanyl-gamma-D-glutamyl-L-lysine + D-Alanyl-D-alanine <=> ADP + Orthophosphate + UDPMurNAc(oyl-L-Ala-D-gamma-Glu-L-Lys-D-Ala-D-Ala) (R04573, EC 6.3.2.10). Catalysed by UDP-N-acetylmuramoyl-tripeptide--D-alanyl-D-alanine ligase: COP05_03065.
- UDPMurNAc(oyl-L-Ala-D-gamma-Glu-L-Lys-D-Ala-D-Ala) <=> MurAc(oyl-L-Ala-D-gamma-Glu-L-Lys-D-Ala-D-Ala)-diphospho-undecaprenol. UDPMurNAc(oyl-L-Ala-D-gamma-Glu-L-Lys-D-Ala-D-Ala) + di-trans,poly-cis-Undecaprenyl phosphate <=> UMP + MurAc(oyl-L-Ala-D-gamma-Glu-L-Lys-D-Ala-D-Ala)-diphospho-undecaprenol (R05629, EC 2.7.8.13). Catalysed by phospho-N-acetylmuramoyl-pentapeptide-transferase: COP05_03070.
- MurAc(oyl-L-Ala-D-gamma-Glu-L-Lys-D-Ala-D-Ala)-diphospho-undecaprenol <=> Undecaprenyl-diphospho-N-acetylmuramoyl-(N-acetylglucosamine)-L-alanyl-gamma-D-glutamyl-L-lysyl-D-alanyl-D-alanine. MurAc(oyl-L-Ala-D-gamma-Glu-L-Lys-D-Ala-D-Ala)-diphospho-undecaprenol + UDP-N-acetyl-alpha-D-glucosamine <=> Undecaprenyl-diphospho-N-acetylmuramoyl-(N-acetylglucosamine)-L-alanyl-gamma-D-glutamyl-L-lysyl-D-alanyl-D-alanine + UDP (R05662, EC 2.4.1.227). Catalysed by UDP-N-acetylglucosamine--N-acetylmuramyl-(pentapeptide) pyrophosphoryl-undecaprenol N-acetylglucosamine transferase: COP05_03085.
- XTP <=> Xanthosine 5'-phosphate. XTP + H2O <=> Xanthosine 5'-phosphate + Diphosphate (R02720, EC 3.6.1.66). Catalysed by XTP/dITP diphosphohydrolase: rdgB.
- Pantetheine <=> Pantetheine 4'-phosphate. ATP + Pantetheine <=> ADP + Pantetheine 4'-phosphate (R02971, EC 2.7.1.33). Catalysed by type I pantothenate kinase: COP05_07945.
- 3-Mercaptolactate <=> Mercaptopyruvate. 3-Mercaptolactate + NAD+ <=> Mercaptopyruvate + NADH + H+ (R03104, EC 1.1.1.27). Catalysed by L-lactate dehydrogenase: COP05_06205.
- UDP-N-acetylmuramoyl-L-alanine <=> UDP-N-acetylmuramate. ATP + UDP-N-acetylmuramate + L-Alanine <=> ADP + Orthophosphate + UDP-N-acetylmuramoyl-L-alanine (R03193, EC 6.3.2.8). Catalysed by UDP-N-acetylmuramate--alanine ligase: murC (COP05_03090).
- 2',3'-Cyclic AMP <=> 3'-AMP. 2',3'-Cyclic AMP + H2O <=> 3'-AMP (R03537, EC 3.1.4.16). Catalysed by 2',3'-cyclic-nucleotide 2'-phosphodiesterase / 3'-nucleotidase: COP05_00350.
- 3'-AMP <=> Adenosine. 3'-AMP + H2O <=> Adenosine + Orthophosphate (R01562, EC 3.1.3.6). Catalysed by 2',3'-cyclic-nucleotide 2'-phosphodiesterase / 3'-nucleotidase: COP05_00350.
- 2',3'-Cyclic UMP <=> 3'-UMP. 2',3'-Cyclic UMP + H2O <=> 3'-UMP (R03538, EC 3.1.4.16). Catalysed by 2',3'-cyclic-nucleotide 2'-phosphodiesterase / 3'-nucleotidase: COP05_00350.
- 3'-UMP <=> Uridine. 3'-UMP + H2O <=> Uridine + Orthophosphate (R01877, EC 3.1.3.6). Catalysed by 2',3'-cyclic-nucleotide 2'-phosphodiesterase / 3'-nucleotidase: COP05_00350.
- D-Allose 6-phosphate <=> D-Allulose 6-phosphate (R09030, EC 5.3.1.6). Catalysed by ribose 5-phosphate isomerase B: COP05_07060.
- L-Selenocysteine <=> L-Alanine + Hydrogen selenide. L-Selenocysteine + Reduced acceptor <=> Hydrogen selenide + L-Alanine + Acceptor (R03599, EC 4.4.1.16). Catalysed by cysteine desulfurase / selenocysteine lyase: COP05_05785.
- Hydrogen selenide <=> Selenophosphoric acid. ATP + Hydrogen selenide + H2O <=> AMP + Selenophosphoric acid + Orthophosphate (R03595, EC 2.7.9.3). Catalysed by selenide, water dikinase: selD (COP05_07105).
- Selenophosphoric acid <=> L-Selenocysteinyl-tRNA(Sec). L-Seryl-tRNA(Sec) + Selenophosphoric acid <=> L-Selenocysteinyl-tRNA(Sec) + Orthophosphate (R08219, EC 2.9.1.1). Catalysed by L-seryl-tRNA(Ser) seleniumtransferase: COP05_07095.
- Glutaminyl-tRNA <=> L-Glutamyl-tRNA(Gln). Glutaminyl-tRNA + L-Glutamate + Orthophosphate + ADP <=> L-Glutamyl-tRNA(Gln) + L-Glutamine + ATP + H2O (R03905, EC 6.3.5.7). Catalysed by aspartyl-tRNA(Asn)/glutamyl-tRNA(Gln) amidotransferase subunit A: COP05_04415; aspartyl-tRNA(Asn)/glutamyl-tRNA(Gln) amidotransferase subunit B: COP05_04420; aspartyl-tRNA(Asn)/glutamyl-tRNA(Gln) amidotransferase subunit C: COP05_04410.
- 2',3'-Cyclic CMP <=> 3'-CMP. 2',3'-Cyclic CMP + H2O <=> 3'-CMP (R03929, EC 3.1.4.16). Catalysed by 2',3'-cyclic-nucleotide 2'-phosphodiesterase / 3'-nucleotidase: COP05_00350.
- 3'-CMP <=> Cytidine. 3'-CMP + H2O <=> Cytidine + Orthophosphate (R02370, EC 3.1.3.6). Catalysed by 2',3'-cyclic-nucleotide 2'-phosphodiesterase / 3'-nucleotidase: COP05_00350.
- Globoside <=> alpha-D-Galactosyl-(1->4)-beta-D-galactosyl-(1->4)-beta-D-glucosyl-(1<->1)-ceramide. alpha-D-Galactosyl-(1->4)-beta-D-galactosyl-(1->4)-beta-D-glucosyl-(1<->1)-ceramide + N-Acetyl-D-galactosamine <=> Globoside + H2O (R04184, EC 3.2.1.52). Catalysed by hexosaminidase: COP05_01550, COP05_09620.
- alpha-D-Galactosyl-(1->4)-beta-D-galactosyl-(1->4)-beta-D-glucosyl-(1<->1)-ceramide <=> Lactosylceramide. alpha-D-Galactosyl-(1->4)-beta-D-galactosyl-(1->4)-beta-D-glucosyl-(1<->1)-ceramide + H2O <=> D-Galactose + Lactosylceramide (R03618, EC 3.2.1.22). Catalysed by alpha-galactosidase: COP05_09315.
- N-Acetyl-D-galactosaminyl-(N-acetylneuraminyl)-D-galactosyl-D-glucosylceramide <=> GM3. N-Acetyl-D-galactosaminyl-(N-acetylneuraminyl)-D-galactosyl-D-glucosylceramide + H2O <=> GM3 + N-Acetyl-D-galactosamine (R04586, EC 3.2.1.52). Catalysed by hexosaminidase: COP05_01550, COP05_09620.
- GM3 <=> Lactosylceramide. Lactosylceramide + N-Acetylneuraminate <=> GM3 + H2O (R03491, EC 3.2.1.18). Catalysed by sialidase-1: COP05_01020, COP05_01045.
- Phenylpropanoate <=> cis-3-(Carboxy-ethyl)-3,5-cyclo-hexadiene-1,2-diol. Phenylpropanoate + Oxygen + NADH + H+ <=> cis-3-(Carboxy-ethyl)-3,5-cyclo-hexadiene-1,2-diol + NAD+ (R06782, EC 1.14.12.19). Catalysed by 3-phenylpropionate/trans-cinnamate dioxygenase ferredoxin component: COP05_05075.
- L-Selenocystathionine <=> Selenohomocysteine. L-Selenocystathionine + H2O <=> Selenohomocysteine + Ammonia + Pyruvate (R04941, EC 4.4.1.13). Catalysed by cysteine-S-conjugate beta-lyase: COP05_06935; cysteine-S-conjugate beta-lyase: COP05_00955.
- Selenohomocysteine <=> L-Selenomethionine. Selenohomocysteine + 5-Methyltetrahydropteroyltri-L-glutamate <=> L-Selenomethionine + Tetrahydropteroyltri-L-glutamate (R09365, EC 2.1.1.14). Catalysed by 5-methyltetrahydropteroyltriglutamate--homocysteine methyltransferase: COP05_03805, COP05_06785.
- L-Selenomethionine <=> Selenomethionyl-tRNA(Met). ATP + L-Selenomethionine + tRNA(Met) <=> AMP + Diphosphate + Selenomethionyl-tRNA(Met) (R04773, EC 6.1.1.10). Catalysed by methionyl-tRNA synthetase: COP05_06075.
- GA2 <=> Lactosylceramide. GA2 + H2O <=> Lactosylceramide + N-Acetyl-D-galactosamine (R03492, EC 3.2.1.52). Catalysed by hexosaminidase: COP05_01550, COP05_09620.
- 2',3'-Cyclic GMP <=> Guanosine 3'-phosphate. 2',3'-Cyclic GMP + H2O <=> Guanosine 3'-phosphate (R05135, EC 3.1.4.16). Catalysed by 2',3'-cyclic-nucleotide 2'-phosphodiesterase / 3'-nucleotidase: COP05_00350.
- Guanosine 3'-phosphate <=> Guanosine. Guanosine 3'-phosphate + H2O <=> Guanosine + Orthophosphate (R02148, EC 3.1.3.6). Catalysed by 2',3'-cyclic-nucleotide 2'-phosphodiesterase / 3'-nucleotidase: COP05_00350.
- trans-3-Chloroallyl aldehyde <=> trans-3-Chloro-2-propene-1-ol. trans-3-Chloro-2-propene-1-ol + NAD+ <=> trans-3-Chloroallyl aldehyde + NADH + H+ (R05233, EC 1.1.1.1). Catalysed by acetaldehyde dehydrogenase / alcohol dehydrogenase: COP05_08290.
- cis-3-Chloroallyl aldehyde <=> cis-3-Chloro-2-propene-1-ol. cis-3-Chloro-2-propene-1-ol + NAD+ <=> cis-3-Chloroallyl aldehyde + NADH + H+ (R05234, EC 1.1.1.1). Catalysed by acetaldehyde dehydrogenase / alcohol dehydrogenase: COP05_08290.
- D-Sorbitol <=> Sorbitol 6-phosphate. Protein N(pi)-phospho-L-histidine + D-Sorbitol <=> Protein histidine + Sorbitol 6-phosphate (R05820, EC 2.7.1.198). Catalysed by glucitol/sorbitol PTS system EIIA component: COP05_09770; glucitol/sorbitol PTS system EIIB component: COP05_09765; glucitol/sorbitol PTS system EIIC component: COP05_09760.
- 1D-chiro-Inositol <=> 1-Keto-D-chiro-inositol. 1D-chiro-Inositol + NAD+ <=> 1-Keto-D-chiro-inositol + NADH + H+ (R09951, EC 1.1.1.369). Catalysed by myo-inositol 2-dehydrogenase / D-chiro-inositol 1-dehydrogenase: COP05_08575.
- Linamarin <=> Acetone cyanohydrin. Linamarin + H2O <=> Acetone cyanohydrin + beta-D-Glucose (R10040, EC 3.2.1.21). Catalysed by beta-glucosidase: COP05_02300.
- (S)-2-Aminobutanoate <=> 2-Oxobutanoate. (S)-2-Aminobutanoate + 2-Oxoglutarate <=> 2-Oxobutanoate + L-Glutamate (R10991, EC 2.6.1.42). Catalysed by branched-chain amino acid aminotransferase: COP05_04460.
- Isomaltose <=> D-Glucose. Isomaltose + H2O <=> alpha-D-Glucose + D-Glucose (R01718, EC 3.2.1.10). Catalysed by oligo-1,6-glucosidase: COP05_10760.
- Daidzin <=> Daidzein. Daidzin + H2O <=> Daidzein + beta-D-Glucose (R13051, EC 3.2.1.21). Catalysed by beta-glucosidase: COP05_02300.
- Acyl-[acyl-carrier protein] + Malonyl-[acyl-carrier protein] <=> 3-Oxoacyl-[acyl-carrier protein] + CO2 + Acyl-carrier protein (R02768, EC 2.3.1.179). Catalysed by 3-oxoacyl-[acyl-carrier-protein] synthase II: COP05_05825.

[Other genes on the map]
- atpB (COP05_04250): ATP synthase F0 subunit A [K02108]
- COP05_04260: F0F1 ATP synthase subunit B [K02109]
- atpE (COP05_04255): ATP synthase F0 subunit C [K02110]
- COP05_04270: F0F1 ATP synthase subunit alpha [K02111; EC 7.1.2.2, 7.2.2.1]
- atpD (COP05_04280): F0F1 ATP synthase subunit beta [K02112; EC 7.1.2.2, 7.2.2.1]
- COP05_04265: F0F1 ATP synthase subunit delta [K02113]
- COP05_04285: hypothetical protein [K02114]
- COP05_04275: F0F1 ATP synthase subunit gamma [K02115]
- ctaD (COP05_04845): cytochrome c oxidase subunit I [K02274; EC 7.1.1.9]
- coxB (COP05_04840): cytochrome c oxidase subunit II [K02275; EC 7.1.1.9]
- COP05_04870: cytochrome B [K02276; EC 7.1.1.9]
- nagB (COP05_06360): glucosamine-6-phosphate deaminase [K02564; EC 3.5.99.6]
- COP05_03055: cell division protein FtsI [K03587; EC 3.4.16.4]
- COP05_06365: NADH dehydrogenase FAD-containing subunit [K03885; EC 1.6.5.9]
- COP05_09485: 6-phosphogluconate dehydrogenase [K03885; EC 1.6.5.9]
- COP05_04865: cystathionine beta-lyase [K03889; EC 7.1.1.8]
- COP05_04860: ubiquinol-cytochrome C reductase [K03890; EC 7.1.1.8]
- COP05_04855: cytochrome bc complex cytochrome b subunit [K03891; EC 7.1.1.8]
- COP05_01380: cell division protein FtsI [K05364]
- COP05_04035: N-acyl-D-glucosamine 2-epimerase [K18479; EC 5.3.1.31]
- COP05_04850: hypothetical protein [K27109; EC 7.1.1.9]

[Modules complete in this genome]
- Valine/isoleucine biosynthesis, pyruvate => valine / 2-oxobutanoate => isoleucine (M00019)
- C10-C20 isoprenoid biosynthesis, bacteria (M00364)
- C10-C20 isoprenoid biosynthesis, archaea (M00365)
- De novo purine biosynthesis, PRPP + glutamine => IMP (M00048)
- Adenine ribonucleotide biosynthesis, IMP => ADP,ATP (M00049)
- Guanine ribonucleotide biosynthesis, IMP => GDP,GTP (M00050)
- Deoxyribonucleotide biosynthesis, ADP/GDP/CDP/UDP => dATP/dGTP/dCTP/dUTP (M00053)
- beta-Oxidation, acyl-CoA synthesis (M00086)
- C1-unit interconversion, prokaryotes (M00140)
- Citrate cycle, first carbon oxidation, oxaloacetate => 2-oxoglutarate (M00010)
- Glycolysis, core module involving three-carbon compounds (M00002)
- PRPP biosynthesis, ribose-5P => PRPP (M00005)
- Glycolysis (Embden-Meyerhof pathway), glucose => pyruvate (M00001)
- Pentose phosphate pathway, non-oxidative phase, fructose-6P => ribose-5P (M00007)
- Proline biosynthesis, glutamate => proline (M00015)
- Coenzyme A biosynthesis, pantothenate => CoA (M00120)
- Cytochrome bc1 complex respiratory unit (M00151)
- Cytochrome c oxidase, prokaryotes (M00155)
- UDP-Glc biosynthesis, Glc => UDP-Glc (M00549)
- F-type ATPase, prokaryotes and chloroplasts (M00157)
- Phosphate acetyltransferase-acetate kinase pathway, acetyl-CoA => acetate (M00579)
- Lipoic acid biosynthesis, plants and bacteria, octanoyl-ACP => dihydrolipoyl-E2/H (M00881)
- Pyrimidine deoxyribonucleotide biosynthesis, UDP => dTTP (M00938)
- Thiamine salvage pathway, HMP/HET => TMP (M00899)
- UDP-Galf biosynthesis, UDP-Glc => UDP-Galf (M01004)
- GDP-Man biosynthesis, Fru-6P => GDP-Man (M01000)
